One subsystem of SGB_006 (petemeng/metagenomics-best-practices), a genome-scale metabolic model of an organism or community that the file does not name: 7 reactions and 2 genes.

1. L-Aspartate:2-oxoglutarate aminotransferase, EC 2.6.1.1
   2-Oxoglutarate + L-Aspartate ⇌ Oxaloacetate + L-Glutamate  (cytosol)
   Genes: SGB_006__k141_36432_2 or SGB_006__k141_54292_2

2. L-Phenylalanine:2-oxoglutarate aminotransferase, EC 2.6.1.1
   2-Oxoglutarate + L-Phenylalanine ⇌ L-Glutamate + Phenylpyruvate  (cytosol)
   Genes: SGB_006__k141_36432_2 or SGB_006__k141_54292_2

3. L-Tyrosine:2-oxoglutarate aminotransferase, EC 2.6.1.1
   2-Oxoglutarate + L-Tyrosine ⇌ L-Glutamate + p-hydroxyphenylpyruvate  (cytosol)
   Genes: SGB_006__k141_36432_2 or SGB_006__k141_54292_2

4. L-Cysteine:2-oxoglutarate aminotransferase, EC 2.6.1.1
   2-Oxoglutarate + L-Cysteine ⇌ L-Glutamate + Mercaptopyruvate  (cytosol)
   Genes: SGB_006__k141_36432_2 or SGB_006__k141_54292_2

5. L-Cysteate:2-oxoglutarate aminotransferase, EC 2.6.1.1
   2-Oxoglutarate + L-Cysteate ⇌ L-Glutamate + 3-Sulfopyruvate  (cytosol)
   Genes: SGB_006__k141_36432_2 or SGB_006__k141_54292_2

6. 3-Sulfino-L-alanine:2-oxoglutarate aminotransferase, EC 2.6.1.1
   2-Oxoglutarate + 3-Sulfinoalanine ⇌ L-Glutamate + 3-Sulfinopyruvate  (cytosol)
   Genes: SGB_006__k141_36432_2 or SGB_006__k141_54292_2

7. L-erythro-4-Hydroxyglutamate:2-oxoglutarate aminotransferase, EC 2.6.1.1
   2-Oxoglutarate + (2S,4R)-2-amino-4-hydroxypentanedioate ⇌ L-Glutamate + (2R)-2-hydroxy-4-oxopentanedioate  (cytosol)
   Genes: SGB_006__k141_36432_2 or SGB_006__k141_54292_2

Genes: SGB_006__k141_36432_2, SGB_006__k141_54292_2

Subsystem: sulfolactate degradation III